De Novo Triacylglycerol Biosynthesis TG(22:0/13:0/i-21:0) (SMP0106084, PW107125)

Organism: Rattus norvegicus
Category: Metabolic

Summary
A triglyceride (TG, triacylglycerol, TAG, or triacylglyceride) is an ester derived from glycerol and three fatty acids. Triglycerides are the main constituents of body fat in humans and other animals, as well as vegetable fat. They are also present in the blood to enable the bidirectional transference of adipose fat and blood glucose from the liver, and are a major component of human skin oils (Wikipedia). De novo biosynthesis of triglycerides is also known as the phosphatidic acid pathway, and it is mainly associated with the liver and adipose tissue. All membrane-localized enzymes are coloured dark green in the image. First, dihydroxyacetone phosphate (or glycerone phosphate) from glycolysis is used by the cytosolic enzyme glycerol-3-phosphate dehydrogenase [NAD(+)] to synthesize sn-glycerol 3-phosphate. Second, the mitochondrial outer membrane enzyme glycerol-3-phosphate acyltransferase esterifies an acyl-group to the sn-1 position of sn-glycerol 3-phosphate to form 1-acyl-sn-glycerol 3-phosphate (lysophosphatidic acid or LPA). The next three steps are localized to the endoplasmic reticulum membrane. The enzyme 1-acyl-sn-glycerol-3-phosphate acyltransferase converts LPA into phosphatidic acid (1,2-diacyl-sn-glycerol 3-phosphate) by esterifying an acyl-group to the sn-2 position of the glycerol backbone. Next, magnesium-dependent phosphatidate phosphatase catalyzes the conversion of phosphatidic acid into diacylglycerol. Last, the enzyme diacylglycerol O-acyltransferase synthesizes triacylglycerol from diacylglycerol and a fatty acyl-CoA.

Reactions and transport
1. NADH + Dihydroxyacetone phosphate + Hydrogen Ion => NAD + Glycerol 3-phosphate; enzyme: Glycerol-3-phosphate dehydrogenase [NAD(+)], cytoplasmic (Gpd1l)
2. Docosanoyl-CoA + Glycerol 3-phosphate => Coenzyme A + LPA(22:0/0:0); enzyme: Glycerol-3-phosphate acyltransferase 2, mitochondrial (Gpat2)
3. Transport: LPA(22:0/0:0) [Mitochondrial Outer Membrane] => LPA(22:0/0:0) [Endoplasmic Reticulum Membrane]
4. Tridecanoyl-CoA + LPA(22:0/0:0) => Coenzyme A + PA(22:0/13:0); enzyme: 1-acylglycerol-3-phosphate O-acyltransferase 1
5. PA(22:0/13:0) + Water => Phosphate + DG(22:0/13:0/0:0); enzyme: Lipin 2
6. Isoheneicosanoyl-CoA + DG(22:0/13:0/0:0) => Coenzyme A + TG(22:0/13:0/i-21:0); enzyme: Diacylglycerol O-acyltransferase (Dgat1)

Linked pathways
Glycolysis via Dihydroxyacetone phosphate

Proteins
Glycerol-3-phosphate dehydrogenase [NAD(+)] (Gpd1l, D3ZAP9); Glycerol-3-phosphate acyltransferase 2, mitochondrial (Gpat2, D3ZI76); 1-acylglycerol-3-phosphate O-acyltransferase 1; Lipin 2; Diacylglycerol O-acyltransferase 1 (Dgat1, Q9ERM3)

Metabolites
Coenzyme A; DG(22:0/13:0/0:0); Dihydroxyacetone phosphate; Docosanoyl-CoA; Glycerol 3-phosphate; Hydrogen Ion; Isoheneicosanoyl-CoA; LPA(22:0/0:0); NAD; NADH; PA(22:0/13:0); Phosphate; TG(22:0/13:0/i-21:0); Tridecanoyl-CoA; Water